One subsystem of NL_bin_18_pep (JianfengLiu1/Biohydrogen_GEMs_iMeta), a genome-scale metabolic model of an organism or community that the file does not name: 10 reactions and 8 genes.
The model file names no subsystems; reactions are grouped by the subsystem or pathway that their identifiers have in BiGG, VMH, KEGG or MetaCyc, so a group may be only a fragment of its pathway.

1. L-arginine transport via ABC system, EC 3.6.3.21
   L-Arginine [extracellular space] + ATP [cytosol] + H2O [cytosol] → ADP [cytosol] + L-Arginine [cytosol] + H+ [cytosol] + Phosphate [cytosol]
   Genes: NL_bin_18_GM000511 or NL_bin_18_GM001277

2. L-asparagine transport via ABC system
   L-Asparagine [extracellular space] + ATP [cytosol] + H2O [cytosol] → ADP [cytosol] + L-Asparagine [cytosol] + H+ [cytosol] + Phosphate [cytosol]
   Genes: NL_bin_18_GM000511 or NL_bin_18_GM001277

3. Glycine transport via ABC system
   ATP [cytosol] + Glycine [extracellular space] + H2O [cytosol] → ADP [cytosol] + Glycine [cytosol] + H+ [cytosol] + Phosphate [cytosol]
   Genes: NL_bin_18_GM000511 or NL_bin_18_GM001277

4. L-lysine transport via ABC system, EC 3.6.3.21
   ATP [cytosol] + H2O [cytosol] + L-Lysine [extracellular space] → ADP [cytosol] + H+ [cytosol] + L-Lysine [cytosol] + Phosphate [cytosol]
   Genes: NL_bin_18_GM000511 or NL_bin_18_GM001277

5. NAabc
   ATP [cytosol] + H2O [cytosol] + Sodium [extracellular space] → ADP [cytosol] + H+ [cytosol] + Sodium [cytosol] + Phosphate [cytosol]
   Genes: NL_bin_18_GM000329

6. PHEabc
   ATP [cytosol] + H2O [cytosol] + L-Phenylalanine [extracellular space] → ADP [cytosol] + H+ [cytosol] + L-Phenylalanine [cytosol] + Phosphate [cytosol]
   Genes: NL_bin_18_GM000511 or NL_bin_18_GM001277

7. L-serine transport via ABC system
   ATP [cytosol] + H2O [cytosol] + L-Serine [extracellular space] → ADP [cytosol] + H+ [cytosol] + Phosphate [cytosol] + L-Serine [cytosol]
   Genes: NL_bin_18_GM000511 or NL_bin_18_GM001277

8. L-threonine transport via ABC system
   ATP [cytosol] + H2O [cytosol] + L-Threonine [extracellular space] → ADP [cytosol] + H+ [cytosol] + Phosphate [cytosol] + L-Threonine [cytosol]
   Genes: NL_bin_18_GM000511 or NL_bin_18_GM001277 or (NL_bin_18_GM000083 and NL_bin_18_GM000634 and NL_bin_18_GM001284 and NL_bin_18_GM001285 and NL_bin_18_GM001286)

9. TRPabc
   ATP [cytosol] + H2O [cytosol] + L-Tryptophan [extracellular space] → ADP [cytosol] + H+ [cytosol] + Phosphate [cytosol] + L-Tryptophan [cytosol]
   Genes: NL_bin_18_GM000511 or NL_bin_18_GM001277

10. TYRabc
   ATP [cytosol] + H2O [cytosol] + L-Tyrosine [extracellular space] → ADP [cytosol] + H+ [cytosol] + Phosphate [cytosol] + L-Tyrosine [cytosol]
   Genes: NL_bin_18_GM000511 or NL_bin_18_GM001277

Subsystem: ATP-driven transport